Gut microbiome atlas model msp_0084: Reactions with no subsystem (part 2 of 3)
Organism: Prevotella sp. RUG457 & sp. RUG782 & sp. CAG:386 (metagenomic species pangenome msp_0084)
543 reactions.

174. 1-tetradec-7-enoyl-sn-glycerol 3-phosphate O-acyltransferase (n-C14:1) (rxn08085), EC 2.3.1.51
   Tetradecenoyl-ACP + 1-tetradec-7-enoyl-sn-glycerol 3-phosphate <=> ACP + 1,2-ditetradec-7-enoyl-sn-glycerol 3-phosphate  (cytosol)

175. 1-octadec-7-enoyl-sn-glycerol 3-phosphate O-acyltransferase (n-C18:1) (rxn08089), EC 2.3.1.51
   Octadecenoyl-ACP + 1-octadec-11-enoyl-sn-glycerol 3-phosphate <=> ACP + 1,2-dioctadec-11-enoyl-sn-glycerol 3-phosphate  (cytosol)

176. glycerol-3-phosphate acyltransferase (C14:1) (rxn08548), EC 2.3.1.15
   Glycerol-3-phosphate + Tetradecenoyl-ACP <=> ACP + 1-tetradec-7-enoyl-sn-glycerol 3-phosphate  (cytosol)

177. glycerol-3-phosphate acyltransferase (C18:1) (rxn08552), EC 2.3.1.15
   Glycerol-3-phosphate + Octadecenoyl-ACP <=> ACP + 1-octadec-11-enoyl-sn-glycerol 3-phosphate  (cytosol)

178. Lysophospholipase L1 (2-acylglycerophosphotidate, n-C18:1) (periplasm) (rxn08802), EC 3.1.1.5
   H2O + 1-octadec-11-enoyl-sn-glycerol 3-phosphate => H+ + Glycerol-3-phosphate + octadecenoate  (cytosol)

179. glycerol-3-phosphate acyltransferase (C14:0) (rxn08547), EC 2.3.1.15
   Glycerol-3-phosphate + Myristoyl-ACP => ACP + 1-tetradecanoyl-sn-glycerol 3-phosphate  (cytosol)

180. Lysophospholipase L1 (2-acylglycerophosphotidate, n-C14:0) (periplasm) (rxn08797), EC 3.1.1.5
   H2O + 1-tetradecanoyl-sn-glycerol 3-phosphate => H+ + Glycerol-3-phosphate + Myristic acid  (cytosol)

181. glycerol-3-phosphate acyltransferase (C16:0) (rxn08549), EC 2.3.1.15
   Glycerol-3-phosphate + Palmitoyl-ACP => ACP + 1-hexadecanoyl-sn-glycerol 3-phosphate  (cytosol)

182. 1-hexadecanoyl-sn-glycerol 3-phosphate O-acyltransferase (n-C16:0) (rxn08086), EC 2.3.1.51
   Palmitoyl-ACP + 1-hexadecanoyl-sn-glycerol 3-phosphate => ACP + 1,2-dihexadecanoyl-sn-glycerol 3-phosphate  (cytosol)

183. Lysophospholipase L1 (2-acylglycerophosphotidate, n-C16:0) (periplasm) (rxn08799), EC 3.1.1.5
   H2O + 1-hexadecanoyl-sn-glycerol 3-phosphate => H+ + Glycerol-3-phosphate + Palmitate  (cytosol)

184. glycerol-3-phosphate acyltransferase (C16:1) (rxn08550), EC 2.3.1.15
   Glycerol-3-phosphate + Hexadecenoyl-ACP => ACP + 1-hexadec-9-enoyl-sn-glycerol 3-phosphate  (cytosol)

185. 1-hexadec-7-enoyl-sn-glycerol 3-phosphate O-acyltransferase (n-C16:1) (rxn08087), EC 2.3.1.51
   Hexadecenoyl-ACP + 1-hexadec-9-enoyl-sn-glycerol 3-phosphate => ACP + 1,2-dihexadec-9-enoyl-sn-glycerol 3-phosphate  (cytosol)

186. Lysophospholipase L1 (2-acylglycerophosphotidate, n-C16:1) (periplasm) (rxn08800), EC 3.1.1.5
   H2O + 1-hexadec-9-enoyl-sn-glycerol 3-phosphate => H+ + Glycerol-3-phosphate + hexadecenoate  (cytosol)

187. glycerol-3-phosphate acyltransferase (C18:0) (rxn08551), EC 2.3.1.15
   Glycerol-3-phosphate + Octadecanoyl-ACP => ACP + 1-octadecanoyl-sn-glycerol 3-phosphate  (cytosol)

188. 1-octadecanoyl-sn-glycerol 3-phosphate O-acyltransferase (n-C18:0) (rxn08088), EC 2.3.1.51
   Octadecanoyl-ACP + 1-octadecanoyl-sn-glycerol 3-phosphate => ACP + 1,2-dioctadecanoyl-sn-glycerol 3-phosphate  (cytosol)

189. Lysophospholipase L1 (2-acylglycerophosphotidate, n-C18:0) (periplasm) (rxn08801), EC 3.1.1.5
   H2O + 1-octadecanoyl-sn-glycerol 3-phosphate => H+ + Glycerol-3-phosphate + ocdca  (cytosol)

190. palmitoyl-glycerol-3-phosphate O-acyltransferase (rxn10202), EC 2.3.1.15
   Glycerol-3-phosphate + Palmitoyl-CoA => CoA + 1-hexadecanoyl-sn-glycerol 3-phosphate  (cytosol)

191. palmitoyl-1-acylglycerol-3-phosphate O-acyltransferase (rxn10211), EC 2.3.1.51
   Palmitoyl-CoA + 1-hexadecanoyl-sn-glycerol 3-phosphate => CoA + 1,2-dihexadecanoyl-sn-glycerol 3-phosphate  (cytosol)

192. isoheptadecanoyl-glycerol-3-phosphate O-acyltransferase (rxn10205), EC 2.3.1.15
   Glycerol-3-phosphate + fa11coa => CoA + 1-isoheptadecanoyl-sn-glycerol 3-phosphate  (cytosol)

193. isoheptadecanoyl-1-acylglycerol-3-phosphate O-acyltransferase (rxn10214), EC 2.3.1.51
   fa11coa + 1-isoheptadecanoyl-sn-glycerol 3-phosphate => CoA + 1,2-diisoheptadecanoyl-sn-glycerol 3-phosphate  (cytosol)

194. anteisoheptadecanoyl-glycerol-3-phosphate O-acyltransferase (rxn10206), EC 2.3.1.15
   Glycerol-3-phosphate + fa12coa => CoA + 1-anteisoheptadecanoyl-sn-glycerol 3-phosphate  (cytosol)

195. anteisoheptadecanoyl-1-acylglycerol-3-phosphate O-acyltransferase (rxn10215), EC 2.3.1.51
   fa12coa + 1-anteisoheptadecanoyl-sn-glycerol 3-phosphate => CoA + 1,2-dianteisoheptadecanoyl-sn-glycerol 3-phosphate  (cytosol)

196. isotetradecanoyl-glycerol-3-phosphate O-acyltransferase (rxn10207), EC 2.3.1.15
   Glycerol-3-phosphate + fa1coa => CoA + 1-isotetradecanoyl-sn-glycerol 3-phosphate  (cytosol)

197. isotetradecanoyl-1-acylglycerol-3-phosphate O-acyltransferase (rxn10216), EC 2.3.1.51
   fa1coa + 1-isotetradecanoyl-sn-glycerol 3-phosphate => CoA + 1,2-diisotetradecanoyl-sn-glycerol 3-phosphate  (cytosol)

198. isopentadecanoyl-glycerol-3-phosphate O-acyltransferase (rxn10208), EC 2.3.1.15
   Glycerol-3-phosphate + fa3coa => CoA + 1-isopentadecanoyl-sn-glycerol 3-phosphate  (cytosol)

199. isopentadecanoyl-1-acylglycerol-3-phosphate O-acyltransferase (rxn10217), EC 2.3.1.51
   fa3coa + 1-isopentadecanoyl-sn-glycerol 3-phosphate => CoA + 1,2-diisopentadecanoyl-sn-glycerol 3-phosphate  (cytosol)

200. anteisopentadecanoyl-glycerol-3-phosphate O-acyltransferase (rxn10209), EC 2.3.1.15
   Glycerol-3-phosphate + fa4coa => CoA + 1-anteisopentadecanoyl-sn-glycerol 3-phosphate  (cytosol)

201. anteisopentadecanoyl-1-acylglycerol-3-phosphate O-acyltransferase (rxn10218), EC 2.3.1.51
   fa4coa + 1-anteisopentadecanoyl-sn-glycerol 3-phosphate => CoA + 1,2-dianteisopentadecanoyl-sn-glycerol 3-phosphate  (cytosol)

202. isohexadecanoyl-glycerol-3-phosphate O-acyltransferase (rxn10210), EC 2.3.1.15
   Glycerol-3-phosphate + fa6coa => CoA + 1-isohexadecanoyl-sn-glycerol 3-phosphate  (cytosol)

203. isohexadecanoyl-1-acylglycerol-3-phosphate O-acyltransferase (rxn10219), EC 2.3.1.51
   fa6coa + 1-isohexadecanoyl-sn-glycerol 3-phosphate => CoA + 1,2-diisohexadecanoyl-sn-glycerol 3-phosphate  (cytosol)

204. fatty-acid-CoA ligase (octadecanoate transport via vectoral Co-A coupling) (rxn08454), EC 6.2.1.3
   ATP + CoA + H+ + ocdca => PPi + AMP + strcoa  (cytosol)

205. stearoyl-1-acylglycerol-3-phosphate O-acyltransferase (rxn10213), EC 2.3.1.51
   strcoa + 1-octadecanoyl-sn-glycerol 3-phosphate => CoA + 1,2-dioctadecanoyl-sn-glycerol 3-phosphate  (cytosol)

206. fatty-acid-CoA ligase (hexadecenoate transport via vectoral Co-A coupling) (rxn08453), EC 6.2.1.3
   ATP + CoA + H+ + hexadecenoate => PPi + AMP + Hexadecenoyl-CoA  (cytosol)

207. myristoyl-1-acylglycerol-3-phosphate O-acyltransferase (rxn10212), EC 2.3.1.51
   Myristoyl-CoA + 1-tetradecanoyl-sn-glycerol 3-phosphate => CoA + 1,2-ditetradecanoyl-sn-glycerol 3-phosphate  (cytosol)

208. fatty-acid-CoA ligase (octadecenoate transport via vectoral Co-A coupling) (rxn08455), EC 6.2.1.3
   ATP + CoA + H+ + octadecenoate => PPi + AMP + Octadecenoyl-CoA  (cytosol)

209. Lysophospholipase L1 (2-acylglycerophosphotidate, n-C14:1) (periplasm) (rxn08798), EC 3.1.1.5
   H2O + 1-tetradec-7-enoyl-sn-glycerol 3-phosphate => H+ + Glycerol-3-phosphate + tetradecenoate  (cytosol)

210. fatty-acid-CoA ligase (tetradecenoate transport via vectoral Co-A coupling) (rxn08451), EC 6.2.1.3
   ATP + CoA + H+ + tetradecenoate => PPi + AMP + Tetradecenoyl-CoA  (cytosol)

211. 1-tetradecanoyl-sn-glycerol 3-phosphate O-acyltransferase (n-C12:0) (rxn08083), EC 2.3.1.51
   Dodecanoyl-ACP + 1-dodecanoyl-sn-glycerol 3-phosphate => ACP + 1,2-didodecanoyl-sn-glycerol 3-phosphate  (cytosol)

212. Lysophospholipase L1 (2-acylglycerophosphotidate, n-C12:0) (periplasm) (rxn08796), EC 3.1.1.5
   H2O + 1-dodecanoyl-sn-glycerol 3-phosphate => H+ + Glycerol-3-phosphate + ddca  (cytosol)

213. fatty-acid-CoA ligase (dodecanoate transport via vectoral Co-A coupling) (rxn08449), EC 6.2.1.3
   ATP + CoA + H+ + ddca => PPi + AMP + Lauroyl-CoA  (cytosol)

214. Glycerone phosphate phosphohydrolase (alkaline optimum) (rxn00743), EC 3.1.3.1
   H2O + Glycerone-phosphate => Phosphate + H+ + Glycerone  (cytosol)

215. Dethiobiotin:sulfur sulfurtransferase (rxn00796), EC 2.8.1.6
   2 S + Dethiobiotin => BIOT + H2S  (cytosol)

216. Biotin:apo-[acetyl-CoA:carbondioxide ligase (ADP-forming)] ligase (rxn06726), EC 6.3.4.15
   ATP + H+ + BIOT + Apo-[acetyl-CoA carboxylase] => PPi + AMP + Holo-[acetyl-CoA carboxylase]  (cytosol)

217. sn-Glycero-3-phospho-1-inositol glycerophosphohydrolase (rxn00889), EC 3.1.4.44, 3.1.4.46
   H2O + sn-glycero-3-Phospho-1-inositol => Glycerol-3-phosphate + L-Inositol  (cytosol)

218. Phenol sulfate sulfohydrolase (rxn00925), EC 3.1.6.1
   H2O + Arylsulfate => Sulfate + H+ + Phenol  (cytosol)

219. Sulfate adenyltransferase (rxn09240), EC 2.7.7.4
   H2O + ATP + GTP + Sulfate => Phosphate + PPi + GDP + APS  (cytosol)

220. APSPTi (rxn05256), EC 1.8.4.10
   APS + trdrd => AMP + Sulfite + trdox  (cytosol)

221. L-methionine:thioredoxin-disulfide S-oxidoreductase [L-methionine (rxn07439), EC 1.8.4.14
   H2O + L-Methionine + trdox <=> trdrd + L-Methionine (R)-S-oxide  (cytosol)

222. cysteine synthase (Thiosulfate) (rxn05733), EC 4.2.99.8, 2.5.1.47, 2.5.1.49
   H2S2O3 + O-Acetyl-L-serine + trdrd => Acetate + Sulfite + L-Cysteine + trdox  (cytosol)

223. 2'-Deoxyribonucleoside diphosphate:oxidized-thioredoxin (rxn06641), EC 1.17.4.1
   trdrd + Ribonucleoside diphosphate => H2O + 2'-Deoxyribonucleoside diphosphate + trdox  (cytosol)

224. 2'-Deoxyribonucleoside triphosphate:oxydized-thioredoxin (rxn06648), EC 1.17.4.2
   Ribonucleoside triphosphate + trdrd => H2O + 2'-Deoxyribonucleoside triphosphate + trdox  (cytosol)

225. S-(5-deoxy-D-ribos-5-yl)-L-homocysteine homocysteine-lyase (rxn00955), EC 4.4.1.21
   H2O + S-Ribosylhomocysteine => D-Ribose + Homocysteine  (cytosol)

226. citrate hydro-lyase (rxn00973), EC 4.2.1.3
   Citrate <=> Isocitrate  (cytosol)

227. Cellobiose 2-epimerase (rxn01052), EC 5.1.3.11
   CELB <=> D-Glucosyl-D-mannose  (cytosol)

228. Lactose 6-phosphate galactohydrolase (rxn01228), EC 3.2.1.23
   H2O + Lactose-6-phosphate => Phosphate + H+ + LACT  (cytosol)

229. Lactose galactohydrolase (rxn00816), EC 3.2.1.108, 3.2.1.23
   H2O + LACT => D-Glucose + Galactose  (cytosol)

230. aldose-1-epimerase (rxn08582), EC 5.1.3.3
   beta D-Galactose <=> Galactose  (cytosol)

231. butanoate:NAD+ delta2-oxidoreductase (rxn01237), EC 1.3.1.31
   NADH + H+ + 2-Butenoate => NAD + Butyrate  (cytosol)

232. Isomaltose 6-alpha-D-glucanohydrolase (rxn01259), EC 3.2.1.10
   H2O + Brachiose => 2 D-Glucose  (cytosol)

233. N-Acyl-O-acetylneuraminate O-acetylesterase (rxn01321), EC 3.1.1.53
   H2O + N-Acetyl-O-acetylneuraminate => Acetate + H+ + Neu5Ac  (cytosol)

234. N-Sulfo-D-glucosamine sulfohydrolase (rxn01441), EC 3.10.1.1
   H2O + N-Sulfo-D-glucosamine => Sulfate + GLUM  (cytosol)

235. 3-Hydroxy-2-methylpropanoate:NAD+ oxidoreductase (rxn01480), EC 1.1.1.31, 1.1.1.35
   NADH + H+ + 3-Oxo-2-methylpropanoate => NAD + 3-Hydroxyisobutyrate  (cytosol)

236. Pyrimidine-5'-nucleotide phosphoribo(deoxyribo)hydrolase (rxn01562), EC 3.2.2.10
   H2O + Pyrimidine 5'-nucleotide => 3 H+ + ribose-5-phosphate + Pyrimidine  (cytosol)

237. ATP:streptomycin 3''-adenylyltransferase (rxn01594), EC 2.7.7.47
   ATP + Streptomycin => PPi + 3''-Adenylylstreptomycin  (cytosol)

238. Purine nucleoside:orthophosphate ribosyltransferase (rxn01684), EC 2.4.2.1
   Phosphate + H+ + Nebularine <=> Purine + Ribose 1-phosphate  (cytosol)

239. Shikimate:NADP+ 5-oxidoreductase (rxn01741), EC 1.1.1.25
   NADPH + H+ + 5-Dehydroshikimate => NADP + Shikimate  (cytosol)

240. Hydorogen-peroxide:hydrogen-peroxide oxidoreductase (rxn01932), EC 1.11.1.6
   3 O2 + 2 3-Hydroxyanthranilate => 3 H2O2 + Cinnavalininate  (cytosol)

241. 2-Acyl-sn-glycero-3-phosphocholine acylhydrolase (rxn01982), EC 3.1.1.5
   H2O + 3-Lysolecithin => Carboxylic acid + H+ + Glycerophosphocholine  (cytosol)

242. D-O-Phosphoserine phosphohydrolase (rxn02046), EC 3.1.3.3
   H2O + D-O-Phosphoserine => Phosphate + H+ + D-Serine  (cytosol)

243. dTDPglucose 4-epimerase (rxn02138), EC 5.1.3.2
   dTDPglucose <=> dTDP-galactose  (cytosol)

244. 2-Acetolactate methylmutase (rxn02187), EC 5.4.99.3, 1.1.1.86
   2-Oxo-3-hydroxyisovalerate => ALCTT  (cytosol)

245. 3'-Ribonucleotide phosphohydrolase (rxn02195), EC 3.1.3.6
   H2O + 3'-Ribonucleotide => Phosphate + H+ + Ribonucleoside  (cytosol)

246. (2R,3S)-2,3-dimethylmalate hydro-lyase (dimethylmaleate-forming) (rxn02203), EC 4.2.1.85
   (2R,3S)-2,3-Dimethylmalate <=> H2O + Dimethylmaleic acid  (cytosol)

247. Nucleoside-2',3'-cyclic-phosphate 3'-nucleotidohydrolase (rxn02454), EC 3.1.4.16
   H2O + 2',3'-Cyclic nucleotide => Nucleoside 3'-phosphate  (cytosol)

248. Galactosylglycerol galactohydrolase (rxn02581), EC 3.2.1.23
   H2O + Galactosylglycerol => Glycerol + Galactose  (cytosol)

249. (S,S)-Butane-2,3-diol:NAD+ oxidoreductase (rxn02632), EC 1.1.1.76
   NAD + (S,S)-2,3-Butanediol <=> NADH + H+ + (S)-Acetoin  (cytosol)

250. Digalactosylceramide galactohydrolase (rxn02822), EC 3.2.1.22
   H2O + Digalactosylceramide => Galactose + Cerebroside  (cytosol)

251. L-Glutaminyl-peptide gamma-gluramyltransferase (cyclizing) (rxn02849), EC 2.3.2.5
   H+ + L-Glutaminyl-peptide => NH3 + 5-Oxoprolyl-peptide  (cytosol)

252. N-Acetylmuramoyl-Ala amidohydrolase (rxn02875), EC 3.5.1.28
   H2O + N-Acetylmuramoyl-Ala <=> L-Alanine + N-Acetyl-D-muramoate  (cytosol)

253. N-Acetylmuramoyl-Ala amidohydrolase (rxn14346), EC 3.5.1.28
   H2O + N-Acetylmuramoyl-Ala <=> L-Alanine + N-Acetylmuramate  (cytosol)

254. O-Succinylbenzoyl-CoA 1,4-dihydroxy-2-naphthoate-lyase (rxn02898), EC 4.1.3.36
   Succinylbenzoyl-CoA => CoA + 1-4-Dihydroxy-2-naphthoate  (cytosol)

255. Trihexosylceramide N-acetylhexosaminohydrolase (rxn02922), EC 3.2.1.52
   H2O + Globoside => N-Acetyl-D-chondrosamine + Trihexosylceramide  (cytosol)

256. 3-Phospho-D-erythronate hydro-lyase (rxn02936), EC 4.2.1.11
   3-Phospho-D-erythronate <=> H2O + Phosphoenol-4-deoxy-3-tetrulosonate  (cytosol)

257. (S)-4-Amino-5-oxopentanoate:NADP+ 5-oxidoreductase (rxn02990), EC 1.2.1.41
   NADP + Phosphate + L-Glutamate1-semialdehyde <=> NADPH + L-Glutamyl 1-phosphate  (cytosol)

258. Androstan-3alpha,17beta-diol:NAD+ oxidoreductase (rxn03008), EC 1.1.1.53
   NADH + H+ + Androstanolone => NAD + Androstan-3alpha,17beta-diol  (cytosol)

259. 1-(1-Alkenyl)-sn-glycero-3-phosphocholine acylhydrolase (rxn03102), EC 3.1.1.5
   H2O + 1-Alkenylglycerophosphocholine => H+ + Glycerophosphocholine + Alkenate  (cytosol)

260. 11beta-Hydroxyandrost-4-ene-3,17-dione:NADP+ 11-oxidoreductase (rxn03255), EC 1.1.1.146
   NADH + H+ + Adrenosterone => NAD + 4-Androsten-11beta-ol-3,17-dione  (cytosol)

261. ATP:L-methione S-adenosyltransferase (rxn03264), EC 2.5.1.6
   H2O + ATP + Selenomethionine <=> Phosphate + PPi + Se-Adenosylselenomethionine  (cytosol)

262. dTDP-6-deoxy-L-mannose:NADP+ 4-oxidoreductase (rxn03269), EC 1.1.1.133
   NADPH + H+ + GDP-4-oxo-L-rhamnose => NADP + GDP-L-rhamnose  (cytosol)

263. rxn03282, EC 1.1.1.1
   NAD + 5beta-Cholestane-3alpha,7alpha,26-triol <=> NADH + H+ + 3alpha,7alpha-Dihydroxy-5beta-cholestan-26-al  (cytosol)

264. Tetrahydrocorticosterone:NADP+ 11-oxidoreductase (rxn03309), EC 1.1.1.146
   NADH + H+ + 5beta-Pregnane-3alpha,21-diol-11,20-dione => NAD + Tetrahydrocorticosterone  (cytosol)

265. ATP:adenylylsulfate 3'-phosphotransferase (rxn03372), EC 2.7.1.25
   ATP + Adenylylselenate <=> ADP + H+ + 3'-Phosphoadenylylselenate  (cytosol)

266. Se-Adenosylselenohomocysteine hydrolase (rxn03378), EC 3.3.1.1
   H2O + Se-Adenosylselenohomocysteine <=> Adenosine + Selenohomocysteine  (cytosol)

267. Bilirubin beta-diglucuronide glucuronosohydrolase (rxn03387), EC 3.2.1.31
   2 H2O + 4 H+ + Bilirubin-bisglucuronoside => 2 Glucuronate + D-Urobilinogen  (cytosol)

268. Bilirubin beta-diglucuronide glucuronosohydrolase (rxn11641), EC 1.-.-.-, 3.2.1.31
   2 H2O + 6 H+ + Bilirubin-bisglucuronoside + Donor <=> 2 Glucuronate + D-Urobilinogen + Oxidized donor  (cytosol)

269. Undecaprenyl-diphospho-N-acetylmuramoyl-(N-acetylglucosamine)- (rxn03409), EC 6.3.1.2
   ATP + NH3 + Undecaprenyl-diphospho-N-acetylmuramoyl--N-acetylglucosamine-L-ala-D-glu-meso-2-6-diaminopimeloyl-D-ala-D-ala => ADP + Phosphate + H+ + Undecaprenyl-diphospho-N-acetylmuramoyl-(N-acetylglucosamine)-L-alanyl-D-glutaminyl-meso-2,6-diaminopimeloyl-D-alanyl-D-alanine  (cytosol)

270. Gal-beta1->3GalNAc-beta1->4Gal-beta1->4Glc-beta1->1'Cer (rxn03462), EC 3.2.1.23
   H2O + GA1 => Galactose + GA2  (cytosol)

271. beta-D-Galactosyl-1,4-beta-D-glucosylceramide (rxn02495), EC 3.2.1.52
   H2O + GA2 => N-Acetyl-D-chondrosamine + LacCer  (cytosol)

272. Acylneuraminyl hydrolase (rxn03465), EC 3.2.1.18
   H2O + GQ1 => Neu5Ac + GT1b  (cytosol)

273. rxn03467, EC 3.2.1.18
   H2O + GT1b => Neu5Ac + GD1b  (cytosol)

274. Mercaptoethanol:cyanide sulfurtransferase (rxn03524), EC 2.8.1.2
   HCN + Thioglycol <=> H+ + Ethanol + Thiocyanate  (cytosol)

275. rxn03548, EC 1.1.1.1
   trans-3-Chloro-2-propene-1-ol => 2 H+ + 3-Chloroallyl aldehyde  (cytosol)

276. rxn03549, EC 1.1.1.1
   cis-3-Chloro-2-propene-1-ol => 2 H+ + 3-Chloroallyl aldehyde  (cytosol)

277. trans-hexaprenyltranstransferase (rxn03891), EC 2.5.1.30
   Isopentenyldiphosphate + all-trans-Hexaprenyl diphosphate => PPi + all-trans-Heptaprenyl diphosphate  (cytosol)

278. rxn12008, EC 2.5.1.-
   Isopentenyldiphosphate + all-trans-Heptaprenyl diphosphate => PPi + Farnesylfarnesylgeraniol  (cytosol)

279. (E)-octaprenyl-diphosphate:isopentenyl-diphosphate (rxn05028), EC 2.5.1.11
   Isopentenyldiphosphate + Farnesylfarnesylgeraniol => PPi + Solanesyl diphosphate  (cytosol)

280. (E)-nonaprenyl-diphosphate:isopentenyl-diphosphatenonaprenyltranstransferase (rxn14012), EC 2.5.1.-
   Isopentenyldiphosphate + Solanesyl diphosphate => PPi + all trans Decaprenyl diphosphate  (cytosol)

281. di-trans,poly-cis-decaprenyl-diphosphate:isopentenyl-diphosphate (rxn05030), EC 2.5.1.31
   Isopentenyldiphosphate + all trans Decaprenyl diphosphate => PPi + Bactoprenyl diphosphate  (cytosol)

282. murein polymerizing transglycosylase 2 (three linked units) (rxn08958)
   Undecaprenyl-diphospho-N-acetylmuramoyl--N-acetylglucosamine-L-ala-D-glu-meso-2-6-diaminopimeloyl-D-ala-D-ala + two linked disacharide pentapeptide murein units (uncrosslinked, middle of chain) <=> Bactoprenyl diphosphate + three linked disacharide pentapeptide murein units (uncrosslinked, middle of chain)  (cytosol)

283. murein crosslinking transpeptidase 1A:(A2pm->D-ala) (periplasm) (rxn08889)
   three linked disacharide pentapeptide murein units (uncrosslinked, middle of chain) <=> 2 D-Alanine + three disacharide linked murein units (pentapeptide crosslinked tetrapeptide (A2pm->D-ala) tetrapeptide corsslinked tetrapeptide (A2pm->D-ala)) (middle of chain)  (cytosol)

284. murein D,D-carboxypeptidase (murein5px4p) (periplasm) (rxn08890), EC 3.4.16.4
   H2O + two disacharide linked murein units, pentapeptide crosslinked tetrapeptide (A2pm->D-ala) (middle of chain) <=> D-Alanine + two disacharide linked murein units, tetrapeptide corsslinked tetrapeptide (A2pm->D-ala) (middle of chain)  (cytosol)

285. murein D,D-carboxypeptidase (murein5px4px4p) (periplasm) (rxn08891), EC 3.4.16.4
   H2O + three disacharide linked murein units (pentapeptide crosslinked tetrapeptide (A2pm->D-ala) tetrapeptide corsslinked tetrapeptide (A2pm->D-ala)) (middle of chain) <=> D-Alanine + three disacharide linked murein units (tetrapeptide crosslinked tetrapeptide (A2pm->D-ala) & tetrapeptide corsslinked tetrapeptide (A2pm->D-ala)) (middle of chain)  (cytosol)

286. murein D,D-carboxypeptidase (murein5p5p) (periplasm) (rxn08892), EC 3.4.16.4
   H2O + two linked disacharide pentapeptide murein units (uncrosslinked, middle of chain) <=> D-Alanine + two linked disacharide pentapeptide and tetrapeptide murein units (uncrosslinked, middle of chain)  (cytosol)

287. murein D,D-carboxypeptidase (murein5p4p) (periplasm) (rxn08893), EC 3.4.16.4
   H2O + two linked disacharide pentapeptide and tetrapeptide murein units (uncrosslinked, middle of chain) <=> D-Alanine + two linked disacharide tetrapeptide murein units (uncrosslinked, middle of chain)  (cytosol)

288. murein D,D-carboxypeptidase (murein5p3p) (periplasm) (rxn08894), EC 3.4.16.4
   H2O + two linked disacharide pentapeptide and tripeptide murein units (uncrosslinked, middle of chain) <=> D-Alanine + two linked disacharide tetrapeptide and tripeptide murein units (uncrosslinked, middle of chain)  (cytosol)

289. murein L,D-carboxypeptidase (murein4p4p) (periplasm) (rxn08927), EC 3.4.17.13
   H2O + two linked disacharide tetrapeptide murein units (uncrosslinked, middle of chain) <=> D-Alanine + two linked disacharide tetrapeptide and tripeptide murein units (uncrosslinked, middle of chain)  (cytosol)

290. murein L,D-carboxypeptidase (murein4p3p) (periplasm) (rxn08929), EC 3.4.17.13
   H2O + two linked disacharide tetrapeptide and tripeptide murein units (uncrosslinked, middle of chain) <=> D-Alanine + two linked disacharide tripeptide murein units (uncrosslinked, middle of chain)  (cytosol)

291. D-alanine-poly(phosphoribitol) ligase (rxn10191), EC 6.1.1.13
   45 ATP + 45 D-Alanine + Prenol-45n teichoic acid => 45 PPi + 45 AMP + Prenol-45n teichoic acid-alanine substituted  (cytosol)

292. murein D,D-endopeptidase (murein5px4p) (periplasm) (rxn08897)
   H2O + two disacharide linked murein units, pentapeptide crosslinked tetrapeptide (A2pm->D-ala) (middle of chain) <=> two linked disacharide pentapeptide and tetrapeptide murein units (uncrosslinked, middle of chain)  (cytosol)

293. (R)-2-Hydroxyacid:NADP+ oxidoreductase (rxn03964), EC 1.1.1.272
   NADP + (S)-3-Sulfolactate <=> NADPH + H+ + 3-Sulfopyruvate  (cytosol)

294. L-serine:NADP+ 3-oxidoreductase (rxn04137), EC 1.1.1.276
   NADPH + H+ + 2-Aminomalonate semialdehyde => NADP + L-Serine  (cytosol)

295. Phosphatidylserine syntase (Ecoli) (rxn10111), EC 2.7.8.8
   L-Serine + CDP-diacylglycerol => CMP + phosphatidylserine (Ecoli)  (cytosol)

296. Phosphatidylserine decarboxylase (Ecoli) (rxn10110), EC 4.1.1.65
   H+ + phosphatidylserine (Ecoli) => CO2 + Phosphatidylethanolamine (Ecoli)  (cytosol)

297. rxn04866, EC 1.1.1.271
   NADPH + H+ + GDP-4-keto-6-L-deoxygalactose => NADP + GDP-L-fucose  (cytosol)

298. GDP-L-fucose:beta-D-galactosyl-R 2-fucosyltransferase (rxn06581), EC 2.4.1.69
   GDP-L-fucose + beta-D-Galactosyl-R <=> GDP + alpha-L-Fucosyl-1,2-beta-D-galactosyl-R  (cytosol)

299. L-iditol:NAD+ 2-oxidoreductase (rxn04943), EC 1.1.1.14
   NADH + H+ + L-Sorbose => NAD + L-Iditol  (cytosol)

300. 5'-ribonucleotide phosphohydrolase (rxn05050), EC 3.1.3.5
   H2O + 5'-Ribonucleotide => Phosphate + H+ + Ribonucleoside  (cytosol)

301. S-prenyl-L-cysteine:oxygen oxidoreductase (rxn05089), EC 1.8.3.5
   H2O + O2 + Prenyl-L-cysteine => H2O2 + L-Cysteine + Prenal  (cytosol)

302. FACOAL140(ISO) (rxn05247), EC 6.2.1.3
   ATP + CoA + H+ + fa1 => PPi + AMP + fa1coa  (cytosol)

303. FACOAL150(anteiso) (rxn05248), EC 6.2.1.3
   ATP + CoA + H+ + fa4 => PPi + AMP + fa4coa  (cytosol)

304. FACOAL150(ISO) (rxn05249), EC 6.2.1.3
   ATP + CoA + H+ + fa3 => PPi + AMP + fa3coa  (cytosol)

305. FACOAL160(ISO) (rxn05250), EC 6.2.1.3
   ATP + CoA + H+ + fa6 => PPi + AMP + fa6coa  (cytosol)

306. FACOAL170(anteiso) (rxn05251), EC 6.2.1.3
   ATP + CoA + H+ + fa12 => PPi + AMP + fa12coa  (cytosol)

307. FACOAL170(ISO) (rxn05252), EC 6.2.1.3
   ATP + CoA + H+ + fa11 => PPi + AMP + fa11coa  (cytosol)

308. Chloride:hydrogen-peroxide oxidoreductase (rxn05762), EC 1.11.1.10
   H2O2 + 2 Cl- + 2 RH <=> 2 H2O + 2 RCl  (cytosol)

309. Dinucleotide nucleotidohydrolase (rxn05763), EC 3.6.1.9
   H2O + Dinucleotide => 2 Mononucleotide  (cytosol)

310. (Ribonucleotide)n:(Ribonucleotide)m ligase(AMP-forming) (rxn05841), EC 6.5.1.3
   ATP + 3 H+ + RNA <=> PPi + AMP + RNA(circular)  (cytosol)

311. 3-Acylpyruvate acylhydrolase (rxn05856), EC 3.7.1.5
   H2O + 3-Acylpyruvate => Pyruvate + Carboxylic acid + H+  (cytosol)

312. Secondary_alcohol:NAD+ oxidoreductase (rxn05872), EC 1.1.1.1
   NADH + H+ + Ketone => NAD + Secondary alcohol  (cytosol)

313. Orthophosphoric-monoester phosphohydrolase (alkaline optimum) (rxn05874), EC 3.1.3.1, 3.1.3.2
   H2O + Phosphate monoester => Phosphate + Alcohol + H+  (cytosol)

314. Carboxylic-ester hydrolase (rxn05878), EC 3.1.1.1
   H2O + Carboxylic ester => Carboxylic acid + Alcohol + H+  (cytosol)

315. Dethiobiotin:sulfur sulfurtransferase (rxn05927), EC 2.8.1.6
   2 S-Adenosyl-L-methionine + S + Dethiobiotin => 2 L-Methionine + BIOT + 2 5'-Deoxyadenosine  (cytosol)

316. Formate acetyltransferase-glycine (rxn06768), EC 1.97.1.4
   S-Adenosyl-L-methionine + Dihydroflavodoxin + [Formate C-acetyltransferase]-glycine <=> L-Methionine + 5'-Deoxyadenosine + Flavodoxin semiquinone + [Formate C-acetyltransferase]-glycin-2-yl radical  (cytosol)

317. L-Histidinal:NAD+ oxidoreductase (rxn05934), EC 1.1.1.23
   2 NADH + H+ + L-Histidine => H2O + 2 NAD + L-Histidinal  (cytosol)

318. 2-Lysophosphatidylcholine acylhydrolase (rxn05962), EC 3.1.1.5
   2 H2O + Lecithin => 2 Carboxylic acid + 2 H+ + Glycerophosphocholine  (cytosol)

319. (S)-2-Hydroxy-acid:oxygen 2-oxidoreductase (rxn05979), EC 1.1.3.15
   O2 + (S)-2-Hydroxyacid => H2O2 + 2-Oxo acid  (cytosol)

320. rxn05778, EC 1.4.1.1, 1.4.1.2, 1.4.1.3, 1.4.1.4, 1.4.1.5, 1.4.1.7, 1.4.1.8, 1.4.1.9, 1.4.1.10, 1.4.1.12, 1.4.1.15, 1.4.1.19, 1.4.1.20
   NADH + NH3 + 2-Oxo acid => H2O + NAD + alpha-Amino acid  (cytosol)

321. rxn05779, EC 1.4.1.1, 1.4.1.2, 1.4.1.3, 1.4.1.4, 1.4.1.5, 1.4.1.7, 1.4.1.8, 1.4.1.9, 1.4.1.10, 1.4.1.12, 1.4.1.15, 1.4.1.19, 1.4.1.20
   NADPH + NH3 + 2-Oxo acid => H2O + NADP + alpha-Amino acid  (cytosol)

322. acyl-[acyl-carrier-protein]:NAD+ oxidoreductase (rxn05994), EC 1.3.1.9
   NADH + H+ + trans-2,3-Dehydroacyl-[acyl-carrier protein] => NAD + Acyl-[acyl-carrier protein]  (cytosol)

323. Acyl-[acyl-carrier protein]:NADP+ oxidoreductase (A-specific) (rxn05995), EC 1.3.1.10, 1.3.1.39
   NADPH + H+ + trans-2,3-Dehydroacyl-[acyl-carrier protein] => NADP + Acyl-[acyl-carrier protein]  (cytosol)

324. NADH:ubiquinone oxidoreductase (rxn06108), EC 1.6.5.3
   NADH + H+ + Q => NAD + QH2  (cytosol)

325. ATP:N-acyl-D-mannosamine 6-phosphotransferase (rxn06206), EC 2.7.1.60
   ATP + N-Acyl-D-mannosamine => ADP + N-Acyl-D-mannosamine 6-phosphate  (cytosol)

326. N-Acyl-D-glucosamine 6-phosphate 2-epimerase (rxn06240), EC 5.1.3.9
   N-Acyl-D-mannosamine 6-phosphate <=> N-Acyl-D-glucosamine 6-phosphate  (cytosol)

327. Hydorogen-peroxide:hydrogen-peroxide oxidoreductase (rxn06212), EC 1.11.1.6
   2 O2 + 2 3-Hydroxyanthranilate => 2 H2O2 + 2 H+ + Cinnavalininate  (cytosol)

328. rxn06285, EC 2.1.1.72
   S-Adenosyl-L-methionine + DNA adenine => S-Adenosyl-homocysteine + H+ + DNA 6-methylaminopurine  (cytosol)

329. S-Adenosyl-L-methionine:DNA-cytosine N-methyltransferase (rxn06293), EC 2.1.1.113
   S-Adenosyl-L-methionine + DNA cytosine => S-Adenosyl-homocysteine + H+ + DNA N4-methylcytosine  (cytosol)

330. tRNA-uridine uracilmutase (rxn06298), EC 5.4.99.12
   tRNA uridine => tRNA pseudouridine  (cytosol)

331. alpha-L-fucoside fucohydrolase (rxn06328), EC 3.2.1.51
   H2O + alpha-L-Fucoside => Alcohol + L-Fucose  (cytosol)

332. 11beta-Hydroxysteroid:NADP+ 11-oxidoreductase (rxn06341), EC 1.1.1.146
   NADPH + H+ + 11-Oxosteroid => NADP + 11beta-Hydroxysteroid  (cytosol)

333. (3R)-3-Hydroxyacyl-CoA hydro-lyase (rxn06347), EC 4.2.1.17
   (R)-3-Hydroxyacyl-CoA <=> H2O + cis-2,3-Dehydroacyl-CoA  (cytosol)

334. S-Adenosyl-L-methionine:unsaturated-phospholipid methyltransferase (rxn06373), EC 2.1.1.79
   S-Adenosyl-L-methionine + Phospholipid olefinic fatty acid => S-Adenosyl-homocysteine + H+ + Phospholipid cyclopropane fatty acid  (cytosol)

335. ADP-D-ribosyl-[dinitrogen reductase] ADPribosylhydrolase (rxn06381), EC 3.2.2.24
   H2O + ADP-D-ribosyl-[dinitrogen reductase] <=> ADP-D-ribose + [Dinitrogen reductase]  (cytosol)

336. ATP:[L-glutamate:ammonia ligase (ADP-forming)] adenylyltransferase (rxn06390), EC 2.7.7.42
   ATP + [L-Glutamate:ammonia ligase (ADP-forming)] => PPi + Adenylyl-[L-glutamate:ammonia ligase (ADP-forming)]  (cytosol)

337. rxn06394, EC 3.2.1.18
   H2O + GM3 => Neu5Ac + LacCer  (cytosol)

338. Diphthine:ammonia ligase (ADP-forming) (rxn06425), EC 6.3.2.22
   ATP + NH3 + Diphthine => ADP + Phosphate + H+ + Diphthamide  (cytosol)

339. tRNA-guanine:queuine tRNA-ribosyltransferase (rxn06485), EC 2.4.2.29
   Base Q + tRNA guanine => H+ + Guanine + tRNA queuine  (cytosol)

340. Monoamide of a dicarboxylic acid amidohydrolase (rxn06489), EC 3.5.1.3
   H2O + Monoamide of a dicarboxylic acid => NH3 + Dicarboxylate  (cytosol)

341. Monocarboxylic acid amide amidohydrolase (rxn06522), EC 3.5.1.4
   H2O + Monocarboxylic acid amide => NH3 + Carboxylic acid  (cytosol)

342. NADH:protein-disulfide oxidoreductase (rxn06525), EC 1.8.1.8
   NAD + Protein dithiol => NADH + H+ + Protein disulfide  (cytosol)

343. NADPH:protein-disulfide oxidoreductase (rxn06526), EC 1.8.1.8
   NADP + Protein dithiol <=> NADPH + H+ + Protein disulfide  (cytosol)

344. UDPglucose:poly(glycerol-phosphate) alpha-D-glucosyltransferase (rxn06565), EC 2.4.1.52
   UDP-glucose + (Glycerophosphate)n <=> UDP + alpha-D-Glucosylpoly(glycerol phosphate)  (cytosol)

345. S-(2-Hydroxyacyl)glutathione hydrolase (rxn06584), EC 3.1.2.6
   H2O + S-(2-Hydroxyacyl)glutathione => GSH + 2-Hydroxy carboxylate  (cytosol)

346. Aminoacyl-tRNA aminoacylhydrolase (rxn06624), EC 3.1.1.29
   H2O + N-Substituted aminoacyl-tRNA => H+ + tRNA + N-Substituted amino acid  (cytosol)

347. Digalactosyl-diacylglycerol galactohydrolase (rxn06701), EC 3.2.1.22
   H2O + DGDG => Galactose + MGDG  (cytosol)

348. rxn06760, EC 3.2.1.18
   H2O + GD1a => Neu5Ac + GM1  (cytosol)

349. D-Galactosyl-N-acetyl-D-galactosaminyl-(N-acetylneuraminyl)-D- (rxn06751), EC 3.2.1.23
   H2O + GM1 => Galactose + GM2  (cytosol)

350. rxn06752, EC 3.2.1.18
   H2O + GM2 => Neu5Ac + GA2  (cytosol)

351. Cyanoglycoside glucohydrolase (rxn06823), EC 3.2.1.21
   H2O + Cyanoglycoside => D-Glucose + Cyanohydrin  (cytosol)

352. rxn06889, EC 1.1.1.1
   cis-3-Chloro-2-propene-1-ol => 2 H+ + cis-3-Chloroallyl aldehyde  (cytosol)

353. Formyl-L-methionyl peptide amidohydrolase (rxn06947), EC 3.5.1.88
   H2O + Formyl-L-methionyl peptide <=> Formate + H+ + Methionyl peptide  (cytosol)

354. rubredoxin:superoxide oxidoreductase (rxn06958), EC 1.15.1.2
   2 H+ + O2- + Reduced rubredoxin <=> H2O2 + Oxidized rubredoxin  (cytosol)

355. N-carbamoyl-L-amino acid amidohydrolase (rxn06968), EC 3.5.1.87
   H2O + H+ + N-Carbamoyl-L-amino acid <=> CO2 + NH3 + L-Amino acid  (cytosol)

356. rxn07056, EC 3.5.1.1, 3.5.1.2, 3.5.1.3, 3.5.1.4, 3.5.1.5, 3.5.1.6, 3.5.1.12, 3.5.1.19, 3.5.1.20, 3.5.1.29, 3.5.1.30, 3.5.1.35, 3.5.1.38, 3.5.1.42, 3.5.1.43, 3.5.1.44
   H2O + Amide => NH3 + Carboxylic acid  (cytosol)

357. rxn07059, EC 3.5.3.5, 3.5.3.6, 3.5.3.9, 3.5.3.12, 3.5.3.13
   NH3 + Amide => H2O + H+ + Amidines  (cytosol)

358. alpha-D-glucuronate:N-acetyl-beta-D-galactosaminyl-(1->4)-beta-D- (rxn07241), EC 2.4.1.226
   UDPglucuronate + N-Acetyl-beta-D-galactosaminyl-(1->4)-beta-D- glucuronosylproteoglycan <=> UDP + beta-D-Glucuronosyl-(1->3)-N-acetyl-beta-D-galactosaminyl-(1->4)- beta-D-glucuronosylproteoglycan  (cytosol)

359. myo-inositol-hexakisphosphate 5-phosphohydrolase (rxn07414), EC 3.1.3.62, 3.1.3.72
   H2O + Phytate => Phosphate + H+ + myo-Inositol 1,2,3,4,6-pentakisphosphate  (cytosol)

360. myo-inositol-hexakisphosphate 5-phosphohydrolase (rxn07415), EC 3.1.3.62
   H2O + Phytate => Phosphate + H+ + myo-Inositol pentakisphosphate  (cytosol)

361. rxn07846, EC 4.6.1.-
   2 GTP <=> 2 PPi + cdiGMP  (cytosol)

362. 3-oxoacyl-[acyl-carrier-protein] reductase (n-C12:1) (rxn07987), EC 1.1.1.100
   NADPH + H+ + 3-oxo-cis-dodec-5-enoyl-[acyl-carrier protein] => NADP + (R)-3-hydroxy-cis-dodec-5-enoyl-[acyl-carrier protein]  (cytosol)

363. 3-oxoacyl-[acyl-carrier-protein] reductase (n-C14:1) (rxn07989), EC 1.1.1.100
   NADPH + H+ + 3-oxo-cis-myristol-7-eoyl-[acyl-carrier protein] => NADP + (R)-3-hydroxy-cis-myristol-7-eoyl-[acyl-carrier protein]  (cytosol)

364. 3-oxoacyl-[acyl-carrier-protein] reductase (n-C16:1) (rxn07991), EC 1.1.1.100
   NADPH + H+ + 3-oxo-cis-palm-9-eoyl-[acyl-carrier protein] => NADP + (R)-3-hydroxy-cis-palm-9-eoyl-[acyl-carrier protein]  (cytosol)